A KEGG organism pathway
Organism: Corynebacterium diphtheriae CDCE 8392 (Prokaryotes > Bacteria > Actinomycetota > Corynebacterium)
Derived from the reference map by orthology, which does not show that the pathway is active here.

## Reactions
Succinate + Quinone => Fumarate + Hydroquinone. Quinone + Succinate <=> Hydroquinone + Fumarate (R02164, EC 1.3.5.1). Catalysed by succinate dehydrogenase flavoprotein subunit: sdhA (CDCE8392_0321); succinate dehydrogenase iron-sulfur subunit: sdhC (CDCE8392_0322); succinate dehydrogenase cytochrome b subunit: sdhB (CDCE8392_0320).

## Other genes on the map
ndh (CDCE8392_1117): NADH dehydrogenase [K03885; EC 1.6.5.9]
qcrA (CDCE8392_1531): ubiquinol-cytochrome [K03890; EC 7.1.1.8]

This pathway is Oxidative phosphorylation - Corynebacterium diphtheriae CDCE 8392.
KEGG pathway cdd00190
Class: Metabolism > Energy metabolism

## Modules complete in this genome
Cytochrome bc1 complex respiratory unit (M00151)
Cytochrome c oxidase, prokaryotes (M00155)
F-type ATPase, prokaryotes and chloroplasts (M00157)
